docosahexaenoate biosynthesis III (6-desaturase, mammals) in Isoalcanivorax pacificus
Subsystem of Alcanivorax-pacificus (paromita98/RECONSTRUCTION-OF-GENOME-SCALE-METABOLIC-MODEL), a genome-scale metabolic model of Isoalcanivorax pacificus. It holds 46 reactions and 3 genes.

1. Succinyl-CoA:acetyl-CoA C-acyltransferase (rxn00598_c0), EC 2.3.1.16
   CoA + 3-Oxoadipyl-CoA -> Acetyl-CoA + Succinyl-CoA  (cytosol)
   KEGG R00829; MetaNetX MNXR94967

2. acetyl-CoA:propanoyl-CoA 2-C-acetyltransferase (rxn00676_c0), EC 2.3.1.16
   Acetyl-CoA + Propionyl-CoA <-> CoA + 2-Methylacetoacetyl-CoA  (cytosol)
   KEGG R00927; MetaNetX MNXR95195

3. butanoyl-CoA:acetyl-CoA C-butanoyltransferase (rxn00874_c0), EC 2.3.1.16
   Acetyl-CoA + Butyryl-CoA <-> CoA + 3-Oxohexanoyl-CoA  (cytosol)
   KEGG R01177; MetaNetX MNXR95196

4. Octanoyl-CoA:acetyl-CoA C-acyltransferase (rxn02680_c0), EC 2.3.1.16
   Acetyl-CoA + Octanoyl-CoA <-> CoA + 3-Oxodecanoyl-CoA  (cytosol)
   KEGG R03778; MetaNetX MNXR95198

5. myristoyl-CoA:acetylCoA C-myristoyltransferase (rxn02804_c0), EC 2.3.1.16
   Acetyl-CoA + Myristoyl-CoA <-> CoA + 3-Oxopalmitoyl-CoA  (cytosol)
   KEGG R03991; MetaNetX MNXR95203

6. Decanoyl-CoA:acetyl-CoA C-acyltransferase (rxn03243_c0), EC 2.3.1.16
   Acetyl-CoA + Decanoyl-CoA <-> CoA + 3-Oxododecanoyl-CoA  (cytosol)
   KEGG R04742; MetaNetX MNXR95200

7. Hexanoyl-CoA:acetyl-CoA C-acyltransferase (rxn03248_c0), EC 2.3.1.16
   Acetyl-CoA + Hexanoyl-CoA <-> CoA + 3-Oxooctanoyl-CoA  (cytosol)
   KEGG R04747; MetaNetX MNXR109092

8. rxn03796 (rxn03796_c0), EC 2.3.1.16
   CoA + Benzoyl acetyl-CoA <-> H+ + Acetyl-CoA + Benzoyl-CoA  (cytosol)
   KEGG R05506; MetaNetX MNXR109642

9. Acyl-CoA:acetyl-CoA C-acyltransferase (rxn05831_c0), EC 2.3.1.16
   Acetyl-CoA + Acyl-CoA <-> CoA + 3-Oxoacyl-CoA  (cytosol)
   KEGG R00391; MetaNetX MNXR100928

10. Lauroyl-CoA:acetyl-CoA C-acyltransferase (rxn06510_c0), EC 2.3.1.16
   Acetyl-CoA + Lauroyl-CoA <-> CoA + 3-Oxotetradecanoyl-CoA  (cytosol)
   KEGG R03858; MetaNetX MNXR95201

11. rxn07681 (rxn07681_c0), EC 2.3.1.16
   Acetyl-CoA + OPC6-CoA <-> CoA + 3-Oxo-OPC8-CoA  (cytosol)
   KEGG R07891; MetaNetX MNXR111474

12. rxn07685 (rxn07685_c0), EC 2.3.1.16
   Acetyl-CoA + OPC4-CoA <-> CoA + 3-Oxo-OPC6-CoA  (cytosol)
   KEGG R07895; MetaNetX MNXR111478

13. rxn07689 (rxn07689_c0), EC 2.3.1.16
   Acetyl-CoA + (+)-7-Isojasmonic acid CoA <-> CoA + 3-Oxo-OPC4-CoA  (cytosol)
   KEGG R07899; MetaNetX MNXR111482

14. rxn07727 (rxn07727_c0), EC 2.3.1.16
   Acetyl-CoA + (4Z,7Z,10Z,13Z,16Z,19Z)-Docosahexaenoyl-CoA <-> CoA + (6Z,9Z,12Z,15Z,18Z,21Z)-3-Oxotetracosahexa-6,9,12,15,18,21-enoyl-CoA  (cytosol)
   KEGG R07937; MetaNetX MNXR111520

15. rxn07743 (rxn07743_c0), EC 2.3.1.16
   Acetyl-CoA + (4Z,7Z,10Z,13Z,16Z)-Docosapentaenoyl-CoA <-> CoA + (6Z,9Z,12Z,15Z,18Z)-3-Oxotetracosapenta-6,9,12,15,18-enoyl-CoA  (cytosol)
   KEGG R07953; MetaNetX MNXR111536

16. 7-methyl-3-oxo-6-octenoyl-CoA:acetyl-CoA C-acyltransferase (rxn07880_c0), EC 2.3.1.16
   CoA + 7-Methyl-3-oxo-6-octenoyl-CoA <-> Acetyl-CoA + 5-Methylhex-4-enoyl-CoA  (cytosol)
   KEGG R08091; MetaNetX MNXR111670

17. 3-methylcrotonyl-CoA:acetyl-CoA C-acyltransferase (rxn07884_c0), EC 2.3.1.16
   CoA + 5-Methyl-3-oxo-4-hexenoyl-CoA <-> H+ + Acetyl-CoA + Dimethylacryloyl-CoA  (cytosol)
   KEGG R08095; MetaNetX MNXR111674

18. 3-Hydroxyisopentyl-CoA hydro-lyase (rxn02888_c0), EC 4.2.1.17
   3-Hydroxyisovaleryl-CoA <-> H2O + H+ + Dimethylacryloyl-CoA  (cytosol)
   Genes: NZ_CP004387_1_2463094_2461097 or NZ_CP004387_1_2848754_2850901
   KEGG R04137; MetaNetX MNXR97882

19. 3-Hydroxypropionyl-CoA hydro-lyase (rxn02181_c0), EC 4.2.1.17
   3-Hydroxypropanoyl-CoA <-> H2O + Acrylyl-CoA  (cytosol)
   Genes: NZ_CP004387_1_2463094_2461097 or NZ_CP004387_1_2848754_2850901
   KEGG R03045; MetaNetX MNXR100691

20. (S)-3-Hydroxydodecanoyl-CoA hydro-lyase (rxn02911_c0), EC 4.2.1.17
   (S)-3-Hydroxydodecanoyl-CoA <-> H2O + (2E)-Dodecenoyl-CoA  (cytosol)
   Genes: NZ_CP004387_1_2463094_2461097 or NZ_CP004387_1_2848754_2850901
   KEGG R04170; MetaNetX MNXR97890

21. (2S,3S)-3-Hydroxy-2-methylbutanoyl-CoA hydro-liase (rxn02934_c0), EC 4.2.1.17
   2-methyl-3-hydroxy-butyryl-CoA <-> H2O + Tiglyl-CoA  (cytosol)
   Genes: NZ_CP004387_1_2463094_2461097 or NZ_CP004387_1_2848754_2850901
   KEGG R04204; MetaNetX MNXR97894

22. Enoyl-CoA-hydratase-1 (rxn13450_c0), EC 4.2.1.17
   H2O + H+ + Tiglyl-CoA <-> 3-Hydroxy-2-methyl-butyryl-CoA  (cytosol)
   Genes: NZ_CP004387_1_2463094_2461097 or NZ_CP004387_1_2848754_2850901

23. (S)-3-Hydroxyisobutyryl-CoA hydro-lyase (rxn02949_c0), EC 4.2.1.17
   H2O + Methacrylyl-CoA <-> (S)-3-Hydroxyisobutyryl-CoA  (cytosol)
   Genes: NZ_CP004387_1_2463094_2461097 or NZ_CP004387_1_2848754_2850901
   MetaNetX MNXR97885

24. (S)-3-Hydroxyhexadecanoyl-CoA hydro-lyase (rxn03240_c0), EC 4.2.1.17
   (S)-3-Hydroxyhexadecanoyl-CoA <-> H2O + (2E)-Hexadecenoyl-CoA  (cytosol)
   Genes: NZ_CP004387_1_2463094_2461097 or NZ_CP004387_1_2848754_2850901
   KEGG R04738; MetaNetX MNXR97892

25. (S)-3-Hydroxytetradecanoyl-CoA hydro-lyase (rxn03241_c0), EC 4.2.1.17
   (S)-3-Hydroxytetradecanoyl-CoA <-> H2O + (2E)-Tetradecenoyl-CoA  (cytosol)
   Genes: NZ_CP004387_1_2463094_2461097 or NZ_CP004387_1_2848754_2850901
   KEGG R04740; MetaNetX MNXR97891

26. (S)-Hydroxydecanoyl-CoA hydro-lyase (rxn03245_c0), EC 4.2.1.17
   (S)-Hydroxydecanoyl-CoA <-> H2O + (2E)-Decenoyl-CoA  (cytosol)
   Genes: NZ_CP004387_1_2463094_2461097 or NZ_CP004387_1_2848754_2850901
   KEGG R04744; MetaNetX MNXR97889

27. (S)-Hydroxyoctanoyl-CoA hydro-lyase (rxn03247_c0), EC 4.2.1.17
   (S)-Hydroxyoctanoyl-CoA <-> H2O + (2E)-Octenoyl-CoA  (cytosol)
   Genes: NZ_CP004387_1_2463094_2461097 or NZ_CP004387_1_2848754_2850901
   KEGG R04746; MetaNetX MNXR97888

28. (S)-Hydroxyhexanoyl-CoA hydro-lyase (rxn03250_c0), EC 4.2.1.17
   (S)-Hydroxyhexanoyl-CoA <-> H2O + (2E)-Hexenoyl-CoA  (cytosol)
   Genes: NZ_CP004387_1_2463094_2461097 or NZ_CP004387_1_2848754_2850901
   KEGG R04749; MetaNetX MNXR97886

29. acetyl-CoA C-acyltransferase, putative / 3-ketoacyl-CoA thiolase, putative (rxn03288_c0), EC 2.3.1.16
   CoA + 3alpha,7alpha-Dihydroxy-5beta-24-oxocholestanoyl-CoA -> Propionyl-CoA + Chenodeoxyglycocholoyl-CoA  (cytosol)

30. cis-2-Methyl-5-isopropylhexa-2,5-dienoyl-CoA hydro-lyase (rxn04274_c0), EC 4.2.1.17
   H2O + cis-2-Methyl-5-isopropylhexa-2,5-dienoyl-CoA <-> 3-Hydroxy-2,6-dimethyl-5-methylene-heptanoyl-CoA  (cytosol)
   Genes: NZ_CP004387_1_2463094_2461097 or NZ_CP004387_1_2848754_2850901
   KEGG R06411; MetaNetX MNXR110228

31. trans-2-Methyl-5-isopropylhexa-2,5-dienoyl-CoA hydro-lyase (rxn04275_c0), EC 4.2.1.17
   H2O + trans-2-Methyl-5-isopropylhexa-2,5-dienoyl-CoA <-> 3-Hydroxy-2,6-dimethyl-5-methylene-heptanoyl-CoA  (cytosol)
   Genes: NZ_CP004387_1_2463094_2461097 or NZ_CP004387_1_2848754_2850901
   KEGG R06412; MetaNetX MNXR110229

32. (3S)-3-hydroxyacyl-CoA hydro-lyase (rxn04751_c0), EC 4.2.1.17
   H2O + 5-Carboxy-2-pentenoyl-CoA <-> H+ + (3S)-3-Hydroxyadipyl-CoA  (cytosol)
   Genes: NZ_CP004387_1_2463094_2461097 or NZ_CP004387_1_2848754_2850901
   MetaNetX MNXR110666

33. (3S)-3-Hydroxyacyl-CoA hydro-lyase (rxn06216_c0), EC 4.2.1.17
   (S)-3-Hydroxyacyl-CoA <-> H2O + trans-2-Enoyl-CoA  (cytosol)
   Genes: NZ_CP004387_1_2463094_2461097 or NZ_CP004387_1_2848754_2850901
   KEGG R02685; MetaNetX MNXR107667

34. (3R)-3-Hydroxyacyl-CoA hydro-lyase (rxn06347_c0), EC 4.2.1.17
   (R)-3-Hydroxyacyl-CoA <-> H2O + cis-2,3-Dehydroacyl-CoA  (cytosol)
   Genes: NZ_CP004387_1_2463094_2461097 or NZ_CP004387_1_2848754_2850901
   KEGG R03224; MetaNetX MNXR108030

35. rxn07679 (rxn07679_c0), EC 4.2.1.17
   3-Hydroxy-OPC8-CoA <-> H2O + trans-2-Enoyl-OPC8-CoA  (cytosol)
   Genes: NZ_CP004387_1_2463094_2461097 or NZ_CP004387_1_2848754_2850901
   KEGG R07889; MetaNetX MNXR111472

36. rxn07683 (rxn07683_c0), EC 4.2.1.17
   3-Hydroxy-OPC6-CoA <-> H2O + trans-2-Enoyl-OPC6-CoA  (cytosol)
   Genes: NZ_CP004387_1_2463094_2461097 or NZ_CP004387_1_2848754_2850901
   KEGG R07893; MetaNetX MNXR111476

37. rxn07687 (rxn07687_c0), EC 4.2.1.17
   3-Hydroxy-OPC4-CoA <-> H2O + trans-2-Enoyl-OPC4-CoA  (cytosol)
   Genes: NZ_CP004387_1_2463094_2461097 or NZ_CP004387_1_2848754_2850901
   KEGG R07897; MetaNetX MNXR111480

38. 3-hydroxy-5-methylhex-4-enoyl-CoA hydro-lyase (rxn07882_c0), EC 4.2.1.17
   H2O + (2E)-5-Methylhexa-2,4-dienoyl-CoA <-> 3-Hydroxy-5-methylhex-4-enoyl-CoA  (cytosol)
   Genes: NZ_CP004387_1_2463094_2461097 or NZ_CP004387_1_2848754_2850901
   KEGG R08093; MetaNetX MNXR111672

39. 3-hydroxyacyl-CoA dehydratase (3-hydroxyoctadecanoyl-CoA) (rxn08413_c0), EC 4.2.1.17
   (S)-3-Hydroxyoctadecanoyl-CoA <-> H2O + (2E)-Octadecenoyl-CoA  (cytosol)
   Genes: NZ_CP004387_1_2463094_2461097 or NZ_CP004387_1_2848754_2850901

40. 3-ketoacyl-CoA thiolase (rxn08767_c0), EC 2.3.1.16
   CoA + 3-Oxostearoyl-CoA -> H+ + Acetyl-CoA + Palmitoyl-CoA  (cytosol)

41. acyl-CoA oxidase (hexadecanoyl-CoA), peroxisomal (rxn09476_c0), EC 1.3.3.6
   O2 + Palmitoyl-CoA -> H2O2 + (2E)-Hexadecenoyl-CoA  (cytosol)
   Genes: NZ_CP004387_1_1620354_1621511

42. acyl-CoA oxidase (octadecanoyl-CoA), peroxisomal (rxn09475_c0), EC 1.3.3.6
   H+ + O2 + strcoa -> H2O2 + (2E)-Octadecenoyl-CoA  (cytosol)
   Genes: NZ_CP004387_1_1620354_1621511

43. acyl-CoA oxidase (rxn09477_c0), EC 1.3.3.6
   O2 + Myristoyl-CoA -> H2O2 + (2E)-Tetradecenoyl-CoA  (cytosol)
   Genes: NZ_CP004387_1_1620354_1621511

44. acyl-CoA oxidase (dodecanoyl-CoA), peroxisomal (rxn09478_c0), EC 1.3.3.6
   O2 + Lauroyl-CoA -> H2O2 + (2E)-Dodecenoyl-CoA  (cytosol)
   Genes: NZ_CP004387_1_1620354_1621511

45. acyl-CoA oxidase (decanoyl-CoA), peroxisomal (rxn09479_c0), EC 1.3.3.6
   O2 + Decanoyl-CoA -> H2O2 + (2E)-Decenoyl-CoA  (cytosol)
   Genes: NZ_CP004387_1_1620354_1621511

46. Enoyl-CoA hydratase (rxn11152_c0), EC 4.2.1.17
   H2O + H+ + Methacrylyl-CoA <-> 3-Hydroxyisobutyryl-CoA  (cytosol)
   Genes: NZ_CP004387_1_2463094_2461097 or NZ_CP004387_1_2848754_2850901